# Cardiolipin Biosynthesis CL(18:1(9Z)/20:5(5Z,8Z,11Z,14Z,17Z)/20:3(11Z,14Z,17Z)/22:5(4Z,7Z,10Z,13Z,16Z)) (SMP0215838)

Organism: Homo sapiens
Category: Metabolite Pathway / Metabolic

## Description
Cardiolipin (CL) is an important component of the inner mitochondrial membrane where it constitutes about 20% of the total lipid composition. It is essential for the optimal function of numerous enzymes that are involved in mitochondrial energy metabolism (Wikipedia). Cardiolipin biosynthesis occurs mainly in the mitochondria, but there also exists an alternative synthesis route for CDP-diacylglycerol that takes place in the endoplasmic reticulum. This second route may supplement this pathway. All membrane-localized enzymes are coloured dark green in the image. First, dihydroxyacetone phosphate (or glycerone phosphate) from glycolysis is used by the cytosolic enzyme glycerol-3-phosphate dehydrogenase [NAD(+)] to synthesize sn-glycerol 3-phosphate. Second, the mitochondrial outer membrane enzyme glycerol-3-phosphate acyltransferase esterifies an acyl-group to the sn-1 position of sn-glycerol 3-phosphate to form 1-acyl-sn-glycerol 3-phosphate (lysophosphatidic acid or LPA). Third, the enzyme 1-acyl-sn-glycerol-3-phosphate acyltransferase converts LPA into phosphatidic acid (PA or 1,2-diacyl-sn-glycerol 3-phosphate) by esterifying an acyl-group to the sn-2 position of the glycerol backbone. PA is then transferred to the inner mitochondrial membrane to continue cardiolipin synthesis. Fourth, magnesium-dependent phosphatidate cytidylyltransferase catalyzes the conversion of PA into CDP-diacylglycerol. Fifth, CDP-diacylglycerol--glycerol-3-phosphate 3-phosphatidyltransferase synthesizes phosphatidylglycerophosphate (PGP). Sixth, phosphatidylglycerophosphatase and protein-tyrosine phosphatase dephosphorylates PGP to form phosphatidylglycerol (PG). Last, cardiolipin synthase catalyzes the synthesis of cardiolipin by transferring a phosphatidyl group from a second CDP-diacylglycerol to PG. It requires a divalent metal cation cofactor.

## Reactions among these elements
1. Dihydroxyacetone phosphate + NADH => Glycerol 3-phosphate + NAD; catalysed by Glycerol-3-phosphate dehydrogenase [NAD(+)], cytoplasmic (GPD1)
2. CDP-DG(18:1(9Z)/20:5(5Z,8Z,11Z,14Z,17Z)) + Glycerol 3-phosphate => PGP(18:1(9Z)/20:5(5Z,8Z,11Z,14Z,17Z)) + Cytidine monophosphate; catalysed by CDP-diacylglycerol--glycerol-3-phosphate 3-phosphatidyltransferase, mitochondrial
3. Oleoyl-CoA + Glycerol 3-phosphate => Coenzyme A + LysoPA(18:1(9Z)/0:0); catalysed by Glycerol-3-phosphate acyltransferase (GPAM), glycerol-3-phosphate acyltransferase
4. LysoPA(18:1(9Z)/0:0) + Eicosapentaenoyl-CoA => Coenzyme A + PA(18:1(9Z)/20:5(5Z,8Z,11Z,14Z,17Z)); catalysed by 1-Acyl-sn-glycerol-3-phosphate acyltransferase epsilon

## Proteins
Glycerol-3-phosphate dehydrogenase [NAD(+)], cytoplasmic (GPD1, P21695); 1-Acyl-sn-glycerol-3-phosphate acyltransferase epsilon (AGPAT5, Q9NUQ2); Phosphatidate cytidylyltransferase 2 (CDS2, O95674); CDP-diacylglycerol--glycerol-3-phosphate 3-phosphatidyltransferase, mitochondrial (PGS1, Q32NB8); Phosphatidylglycerophosphatase and protein-tyrosine phosphatase 1 (PTPMT1, Q8WUK0); Cardiolipin synthase (CRLS1, Q9UJA2); Glycerol-3-phosphate acyltransferase

## Genes in the diagram
GPAM

## Metabolites
CDP-DG(18:1(9Z)/20:5(5Z,8Z,11Z,14Z,17Z)); Coenzyme A; Cytidine monophosphate; Cytidine triphosphate; Dihydroxyacetone phosphate; Eicosapentaenoyl-CoA; Glycerol 3-phosphate; Hydrogen Ion; LysoPA(18:1(9Z)/0:0); NAD; NADH; Oleoyl-CoA; PA(18:1(9Z)/20:5(5Z,8Z,11Z,14Z,17Z)); PG(16:0/16:0); PGP(18:1(9Z)/20:5(5Z,8Z,11Z,14Z,17Z)); Phosphate; Pyrophosphate; Water

## References
PMID 16678169, PMID 21173190, PMID 22409430, PMID 18238778, PMID 24549054, PMID 7772607, PMID 14702039, PMID 17974005